Oxidative Phosphorylation in an organism or community that the file does not name
Subsystem of NausubeliERTm2 (maureencarey/paradigm), a genome-scale metabolic model of an organism or community that the file does not name. It holds 6 reactions and 8 genes.
The model file names no subsystems; reactions are grouped by the subsystem or pathway that their identifiers have in BiGG, VMH, KEGG or MetaCyc, so a group may be only a fragment of its pathway.

- H+ + Nicotinamide adenine dinucleotide phosphate - reduced + Oxidized thioredoxin -> Nicotinamide adenine dinucleotide phosphate + Reduced thioredoxin in the cytosol. Thioredoxin reductase (NADPH) (EC 1.6.4.5, 1.8.1.9), encoded by NERG_00789-t26_1-p1 or NERG_00794-t26_1-p1.
- Glycerol 3-phosphate + Menaquinone 8 -> Dihydroxyacetone phosphate + Menaquinol 8 in the cytosol. Glycerol-3-phosphate dehydrogenase (menaquinone-8), encoded by NERG_00810-t26_1-p1.
- Glycerol 3-phosphate + Ubiquinone-8 -> Dihydroxyacetone phosphate + Ubiquinol-8 in the cytosol. Glycerol-3-phosphate dehydrogenase (ubiquinone-8), encoded by NERG_00810-t26_1-p1.
- ATP [cytosol] + Calcium [extracellular space] + H2O [cytosol] -> ADP [cytosol] + Calcium [cytosol] + H+ [cytosol] + Phosphate [cytosol]. Calcium transport via ABC system (EC 3.6.3.8), encoded by NERG_00324-t26_1-p1 or NERG_02045-t26_1-p1.
- 2-Demethylmenaquinone 8 + Glycerol 3-phosphate -> 2-Demethylmenaquinol 8 + Dihydroxyacetone phosphate in the cytosol. Glycerol-3-phosphate dehydrogenase (demethylmenaquinone-8) (EC 1.1.99.5), encoded by NERG_00810-t26_1-p1.
- ADP [cytosol] + 4 H+ [extracellular space] + Phosphate [cytosol] -> ATP [cytosol] + H2O [cytosol] + 3 H+ [cytosol]. ATP synthase (four protons for one ATP) (EC 3.6.3.14), encoded by (NERG_00783-t26_1-p1 and NERG_01588-t26_1-p1 and NERG_02327-t26_1-p1) or (NERG_00783-t26_1-p1 and NERG_02327-t26_1-p1) or NERG_00783-t26_1-p1 or NERG_01588-t26_1-p1.